One subsystem of iSyn706 (extrevaro/CYANICA), a genome-scale metabolic model of an organism or community that the file does not name: 15 reactions.

1. homogenitisate phytyltransferase, EC 2.5.1.115
   Homogentisate + H+ + Phytyl diphosphate → CO2 + Diphosphate + 2-Methyl-6-phytylquinol  (cytoplasm)

2. 2-methyl-6-phytylbenzoquinone methyltransferase, EC 2.1.1.295
   S-Adenosyl-L-methionine + 2-Methyl-6-phytylquinol ⇌ H+ + S-Adenosyl-L-homocysteine + 2,3-Dimethyl-5-phytylquinol  (cytoplasm)

3. tocopherol cyclase (g), EC 5.5.1.24
   2,3-Dimethyl-5-phytylquinol ⇌ gamma-Tocopherol  (cytoplasm)

4. tocopherol O-methyltransferase, EC 2.1.1.95
   S-Adenosyl-L-methionine + gamma-Tocopherol ⇌ H+ + S-Adenosyl-L-homocysteine + alpha-Tocopherol  (cytoplasm)

5. tocopherol O-methyltransferase(2), EC 2.1.1.95
   S-Adenosyl-L-methionine + delta-Tocopherol ⇌ H+ + S-Adenosyl-L-homocysteine + beta-Tocopherol  (cytoplasm)

6. tocopherol cyclase (d), EC 5.5.1.24
   2-Methyl-6-phytylquinol → delta-Tocopherol  (cytoplasm)

7. isochorismate synthase, EC 5.4.4.2
   chorismate ⇌ Isochorismate  (cytoplasm)

8. 2-succinyl-6-hydroxy-2,4-cyclohexadiene 1-carboxylate synthase
   Isochorismate + Succinate semialdehyde-thiamin diphosphate anion → Pyruvate + Thiamine diphosphate + 2-Succinyl-6-hydroxy-2,4-cyclohexadiene-1-carboxylate  (cytoplasm)

9. O-succinylbenzoate-CoA synthase, EC 4.2.1.113
   2-Succinyl-6-hydroxy-2,4-cyclohexadiene-1-carboxylate → H2O + o-Succinylbenzoate  (cytoplasm)

10. o-succinylbenzoate-CoA ligase, EC 6.2.1.26
   ATP + CoA + o-Succinylbenzoate → Diphosphate + AMP + O-Succinylbenzoyl-CoA  (cytoplasm)

11. naphthoate synthase, EC 4.1.3.36
   O-Succinylbenzoyl-CoA → CoA + 1,4-Dihydroxy-2-naphthoate  (cytoplasm)

12. 1,4-dihydroxy-2-naphthoate phytyltransferase
   Phytyl diphosphate + 2 fdxo-2_2 + 1,4-Dihydroxy-2-naphthoate → CO2 + H+ + Diphosphate + 2 fdxr-2_2 + Demethylphylloquinone  (cytoplasm)

13. demethylphylloquinone methyltransferase, EC 2.1.1.163
   S-Adenosyl-L-methionine + Demethylphylloquinone → H+ + S-Adenosyl-L-homocysteine + Phylloquinone  (cytoplasm)

14. 2-oxoglutarate decarboxylase, EC 4.1.1.71
   H+ + 2-Oxoglutarate + Thiamine diphosphate → CO2 + Succinate semialdehyde-thiamin diphosphate anion  (cytoplasm)

15. OXGDC2_2
   2-Oxoglutarate → CO2 + Succinic semialdehyde  (cytoplasm)

Subsystem: Ubiquinone and other pterpenoids biosynthesis